Fatty Acid Metabolism in Mycobacterium tuberculosis H37Rv
Subsystem of Published model iNJ661m, a genome-scale metabolic model of Mycobacterium tuberculosis H37Rv. It holds 57 reactions and 22 genes.
The model file names no subsystems; reactions are grouped by the subsystem or pathway that their identifiers have in BiGG, VMH, KEGG or MetaCyc, so a group may be only a fragment of its pathway.

- H + Nicotinamide-adenine-dinucleotide-phosphate-reduced + O2 + Palmitoyl-CoA-n-C160CoA → 2 H2O + Hexadecenoyl-CoA-n-C161CoA + Nicotinamide-adenine-dinucleotide-phosphate in the cytoplasm. Palmitoyl CoA desaturase n C160CoA  n C161CoA (EC 1.14.19.1), encoded by desA3 [Rv3229c].
- H + Nicotinamide-adenine-dinucleotide-phosphate-reduced + O2 + Stearoyl-CoA-n-C180CoA → 2 H2O + Nicotinamide-adenine-dinucleotide-phosphate + Octadecenoyl-CoA-n-C181CoA in the cytoplasm. stearoyl CoA desaturase n C180CoA  n C181CoA (EC 1.14.19.1), encoded by desA2 [Rv1094] or desA1 [Rv0824c].
- GDP-D-mannose + phosphatidyl-1D-myo-inositol-C160-C190 → phosphatidylinositol-mannoside-tuberculosis + GDP + H in the cytoplasm. Glycolipid 1 6 alpha D mannosyltransferase, encoded by pimA [Rv2610c].
- phosphatidylinositol-mannoside-tuberculosis + GDP-D-mannose → phosphatidylinositol-mannoside-di-mannose-tuberculosis + GDP + H in the cytoplasm. Glycolipid 16 alpha D mannosyltransferase, no gene assigned.
- phosphatidylinositol-mannoside-di-mannose-tuberculosis + GDP-D-mannose → phosphatidylinositol-mannoside-tri-mannose-tuberculosis + GDP + H in the cytoplasm. Glycolipid 16 alpha D mannosyltransferase, no gene assigned.
- phosphatidylinositol-mannoside-tri-mannose-tuberculosis + GDP-D-mannose → phosphatidylinositol-mannoside-tetra-mannose-tuberculosis + GDP + H in the cytoplasm. Glycolipid 16 alpha D mannosyltransferase, no gene assigned.
- phosphatidylinositol-mannoside-tetra-mannose-tuberculosis + GDP-D-mannose → phosphatidylinositol-mannoside-penta-mannose-tuberculosis + GDP + H in the cytoplasm. Glycolipid 16 alpha D mannosyltransferase, no gene assigned.
- phosphatidylinositol-mannoside-penta-mannose-tuberculosis + GDP-D-mannose → phosphatidylinositol-mannoside-hexa-mannose-tuberculosis + GDP + H in the cytoplasm. Glycolipid 16 alpha D mannosyltransferase, no gene assigned.
- phosphatidylinositol-mannoside-di-mannose-tuberculosis + Palmitoyl-CoA-n-C160CoA → acyl-phosphatidylinositol-mannoside-di-mannose-tuberculosis + Coenzyme-A in the cytoplasm. mannosyl acyl transferase, encoded by Rv2611c.
- acyl-phosphatidylinositol-mannoside-di-mannose-tuberculosis + E-E-E-E-E-E-E-Z-Z-decaprenyl-mannose-phosphate → acyl-phosphatidylinositol-mannoside-tri-mannose-tuberculosis + E-E-E-E-E-E-E-Z-Z-decaprenyl-phosphate + H in the cytoplasm. Glycolipid 16 alpha D mannosyltransferase, no gene assigned.
- acyl-phosphatidylinositol-mannoside-tri-mannose-tuberculosis + E-E-E-E-E-E-E-Z-Z-decaprenyl-mannose-phosphate → acyl-phosphatidylinositol-mannoside-tetra-mannose-tuberculosis + E-E-E-E-E-E-E-Z-Z-decaprenyl-phosphate + H in the cytoplasm. Glycolipid 16 alpha D mannosyltransferase, no gene assigned.
- acyl-phosphatidylinositol-mannoside-di-mannose-tuberculosis + Palmitoyl-CoA-n-C160CoA → di-acyl-phosphatidylinositol-mannoside-di-mannose-tuberculosis + Coenzyme-A in the cytoplasm. mannosyl acyl transferase, no gene assigned.
- Coenzyme-A + H + hexacosanoate-n-C260 → H2O + Hexacosanoyl-CoA-n-C260CoA in the cytoplasm. Hexanoic Acid CoA Ligase, encoded by accD5 [Rv3280].
- CO2 + Hexacosanoyl-CoA-n-C260CoA → carboxy-hexacosanoyl-CoA + H2O in the cytoplasm. Acyl CoA Carboxylase, encoded by accD5 [Rv3280].
- ATP + 7 Coenzyme-A + 6 Flavin-adenine-dinucleotide-oxidized + 6 H2O + 6 Nicotinamide-adenine-dinucleotide + tetradecanoate-n-C140 → 7 Acetyl-CoA + AMP + 6 Flavin-adenine-dinucleotide-reduced + 6 H + 6 Nicotinamide-adenine-dinucleotide-reduced + Diphosphate in the cytoplasm. Fatty acid oxidation tetradecanoate, encoded by (fadB2 [Rv0468] or fadB3 [Rv1715]) and Rv0859 and fadB [Rv0860] and fadA4 [Rv1323].
- Acetyl-CoA + 8 H + 3 Malonyl-CoA + 6 Nicotinamide-adenine-dinucleotide-phosphate-reduced → 3 CO2 + 4 Coenzyme-A + 2 H2O + 6 Nicotinamide-adenine-dinucleotide-phosphate + octanoate-n-C80 in the cytoplasm. fatty acid synthase n C80  lumped reaction (EC 2.3.1.85), encoded by fabG2 [Rv1350] and fas [Rv2524c] and inhA [Rv1484] and pks15 [Rv2947c].
- ATP + 9 Coenzyme-A + 7 Flavin-adenine-dinucleotide-oxidized + 8 H2O + 8 Nicotinamide-adenine-dinucleotide + octadecenoate-n-C181 → 9 Acetyl-CoA + AMP + 7 Flavin-adenine-dinucleotide-reduced + 8 H + 8 Nicotinamide-adenine-dinucleotide-reduced + Diphosphate in the cytoplasm. Fatty acid oxidation octadecenoate, encoded by (fadB2 [Rv0468] or fadB3 [Rv1715]) and Rv0859 and fadB [Rv0860] and fadA4 [Rv1323].
- ATP + 8 Coenzyme-A + 6 Flavin-adenine-dinucleotide-oxidized + 7 H2O + Hexadecenoate-n-C161 + 7 Nicotinamide-adenine-dinucleotide → 8 Acetyl-CoA + AMP + 6 Flavin-adenine-dinucleotide-reduced + 7 H + 7 Nicotinamide-adenine-dinucleotide-reduced + Diphosphate in the cytoplasm. Fatty acid oxidation n C161, encoded by (fadB2 [Rv0468] or fadB3 [Rv1715]) and Rv0859 and fadB [Rv0860] and fadA4 [Rv1323].
- ATP + 8 Coenzyme-A + 7 Flavin-adenine-dinucleotide-oxidized + 7 H2O + Hexadecanoate-n-C160 + 7 Nicotinamide-adenine-dinucleotide → 8 Acetyl-CoA + AMP + 7 Flavin-adenine-dinucleotide-reduced + 7 H + 7 Nicotinamide-adenine-dinucleotide-reduced + Diphosphate in the cytoplasm. Fatty acid oxidation n C160, encoded by (fadB2 [Rv0468] or fadB3 [Rv1715]) and Rv0859 and fadB [Rv0860] and fadA4 [Rv1323].
- ATP + 9 Coenzyme-A + 8 Flavin-adenine-dinucleotide-oxidized + 8 H2O + 8 Nicotinamide-adenine-dinucleotide + octadecanoate-n-C180 → 9 Acetyl-CoA + AMP + 8 Flavin-adenine-dinucleotide-reduced + 8 H + 8 Nicotinamide-adenine-dinucleotide-reduced + Diphosphate in the cytoplasm. Fatty acid oxidation octadecanoate, encoded by (fadB2 [Rv0468] or fadB3 [Rv1715]) and Rv0859 and fadB [Rv0860] and fadA4 [Rv1323].
- acyl-carrier-protein + phenol-palmitic-coenzyme-A ⇌ Coenzyme-A + phenol-palmitic-acid-ACP in the cytoplasm. transacylase, no gene assigned.
- 3 H + Malonyl-CoA + 2 Nicotinamide-adenine-dinucleotide-phosphate-reduced + octanoate-n-C80 → CO2 + Coenzyme-A + Decanoate-n-C100 + H2O + 2 Nicotinamide-adenine-dinucleotide-phosphate in the cytoplasm. fatty acid synthase n C100 (EC 2.3.1.85), encoded by fabG2 [Rv1350] and fas [Rv2524c] and inhA [Rv1484] and pks15 [Rv2947c].
- Decanoate-n-C100 + 3 H + Malonyl-CoA + 2 Nicotinamide-adenine-dinucleotide-phosphate-reduced → CO2 + Coenzyme-A + Dodecanoate-n-C120 + H2O + 2 Nicotinamide-adenine-dinucleotide-phosphate in the cytoplasm. fatty acid synthase n C120 (EC 2.3.1.85), encoded by fabG2 [Rv1350] and fas [Rv2524c] and inhA [Rv1484] and pks15 [Rv2947c].
- Dodecanoate-n-C120 + 3 H + Malonyl-CoA + 2 Nicotinamide-adenine-dinucleotide-phosphate-reduced → CO2 + Coenzyme-A + H2O + 2 Nicotinamide-adenine-dinucleotide-phosphate + tetradecanoate-n-C140 in the cytoplasm. fatty acid synthase n C140 (EC 2.3.1.85), encoded by fabH [Rv0533c] or (fabG2 [Rv1350] and fas [Rv2524c] and inhA [Rv1484] and pks15 [Rv2947c]).
- 3 H + Malonyl-CoA + 2 Nicotinamide-adenine-dinucleotide-phosphate-reduced + tetradecanoate-n-C140 → CO2 + Coenzyme-A + H2O + Hexadecanoate-n-C160 + 2 Nicotinamide-adenine-dinucleotide-phosphate in the cytoplasm. fatty acid synthase n C160 (EC 2.3.1.85), encoded by fabG2 [Rv1350] and fas [Rv2524c] and inhA [Rv1484] and pks15 [Rv2947c].
- 3 H + Hexadecanoate-n-C160 + Malonyl-CoA + 2 Nicotinamide-adenine-dinucleotide-phosphate-reduced → CO2 + Coenzyme-A + H2O + 2 Nicotinamide-adenine-dinucleotide-phosphate + octadecanoate-n-C180 in the cytoplasm. fatty acid synthase n C180 (EC 2.3.1.85), encoded by fabG2 [Rv1350] and fas [Rv2524c] and inhA [Rv1484] and pks15 [Rv2947c].
- 3 H + Malonyl-CoA + 2 Nicotinamide-adenine-dinucleotide-phosphate-reduced + octadecanoate-n-C180 → Arachidic-acid + CO2 + Coenzyme-A + H2O + 2 Nicotinamide-adenine-dinucleotide-phosphate in the cytoplasm. fatty acid synthase n C200, encoded by fabG2 [Rv1350] and fas [Rv2524c] and inhA [Rv1484] and pks15 [Rv2947c].
- 9 H + 3 Malonyl-CoA + 6 Nicotinamide-adenine-dinucleotide-phosphate-reduced + octadecanoate-n-C180 → 3 CO2 + 3 Coenzyme-A + 3 H2O + 6 Nicotinamide-adenine-dinucleotide-phosphate + tetracosanoate-n-C240 in the cytoplasm. fatty acid synthase n C240  lumped reaction, encoded by fabG2 [Rv1350] and fas [Rv2524c] and inhA [Rv1484] and pks15 [Rv2947c].
- 3 H + Malonyl-CoA + 2 Nicotinamide-adenine-dinucleotide-phosphate-reduced + tetracosanoate-n-C240 → CO2 + Coenzyme-A + H2O + hexacosanoate-n-C260 + 2 Nicotinamide-adenine-dinucleotide-phosphate in the cytoplasm. fatty acid synthase n C260, encoded by fabG2 [Rv1350] and fas [Rv2524c] and inhA [Rv1484] and pks15 [Rv2947c].
- 3 H + S-Methylmalonyl-CoA + 2 Nicotinamide-adenine-dinucleotide-phosphate-reduced + octadecanoate-n-C180 → CO2 + Coenzyme-A + H2O + methyl-arachidic-acid + 2 Nicotinamide-adenine-dinucleotide-phosphate in the cytoplasm. fatty acid synthase  methyl arachidic acid, encoded by pks17 [Rv1663] and pks8 [Rv1662].
- 3 H + methyl-arachidic-acid + S-Methylmalonyl-CoA + 2 Nicotinamide-adenine-dinucleotide-phosphate-reduced → CO2 + Coenzyme-A + di-methyl-behenic-acid + H2O + 2 Nicotinamide-adenine-dinucleotide-phosphate in the cytoplasm. fatty acid synthase  di methyl behenic acid, encoded by mas [Rv2940c].
- di-methyl-behenic-acid + 3 H + S-Methylmalonyl-CoA + 2 Nicotinamide-adenine-dinucleotide-phosphate-reduced → CO2 + Coenzyme-A + H2O + 2 Nicotinamide-adenine-dinucleotide-phosphate + tri-methyl-lignoceric-acid in the cytoplasm. fatty acid synthase  tri methyl lignoceric acid, encoded by mas [Rv2940c].
- 5 H + octadecanoate-n-C180 + 4 tri-methyl-lignoceric-acid + Trehalose → 5 H2O + penta-acyl-trehalose in the cytoplasm. penta acyl trehalose synthesis, no gene assigned.
- 4 H + Hexadecanoate-n-C160 + Malonyl-CoA + 3 Nicotinamide-adenine-dinucleotide-phosphate-reduced + O2 → CO2 + Coenzyme-A + 3 H2O + 3 Nicotinamide-adenine-dinucleotide-phosphate + octadecenoate-n-C181 in the cytoplasm. fatty acid synthase n C181, encoded by fabG2 [Rv1350] and fas [Rv2524c] and inhA [Rv1484] and pks15 [Rv2947c].
- 4 H + Malonyl-CoA + 3 Nicotinamide-adenine-dinucleotide-phosphate-reduced + O2 + tetradecanoate-n-C140 → CO2 + Coenzyme-A + 3 H2O + Hexadecenoate-n-C161 + 3 Nicotinamide-adenine-dinucleotide-phosphate in the cytoplasm. fatty acid synthase n C161, encoded by fabG2 [Rv1350] and fas [Rv2524c] and inhA [Rv1484] and pks15 [Rv2947c].
- 15 H + 4 Malonyl-CoA + S-Methylmalonyl-CoA + 10 Nicotinamide-adenine-dinucleotide-phosphate-reduced + octanoate-n-C80 → 5 CO2 + 5 Coenzyme-A + 5 H2O + 10-methylstearic-acid + 10 Nicotinamide-adenine-dinucleotide-phosphate in the cytoplasm. fatty acid synthase  tuberculostearic acid, encoded by pks17 [Rv1663] and pks8 [Rv1662].
- acyl-carrier-protein + ATP + 10-methylstearic-acid → AMP + 10methyl-stearyoyl-ACP + Diphosphate in the cytoplasm. acyl acyl carrier protein synthetase  tuberculostearic acid, encoded by Rv3815c.
- phosphatidylinositol-mannoside-tuberculosis + Palmitoyl-CoA-n-C160CoA → acyl-phosphatidylinositol-mannoside-tuberculosis + Coenzyme-A in the cytoplasm. mannosyl acyl transferase, encoded by Rv2611c.
- D-Arabinose + 5 decaprenylphosphoryl-beta-D-arabinofuranose → 5 E-E-E-E-E-E-E-Z-Z-decaprenyl-phosphate + hexa-arabinofuranoside in the cytoplasm. hexa arabinofuranoside synthesis, no gene assigned.
- H + Malonyl-CoA → Acetyl-CoA + CO2 in the cytoplasm. Malonyl CoA Decarboxylase cytoplasmic (EC 4.1.1.9), encoded by mbtK [Rv1347c].
- mycolate-2-cyclopropanated-rings → mycolate-compounds-all in the cytoplasm. mycolic acid conglomeration flux, no gene assigned.
- methoxy-mycolate-2-cyclopropanated-rings → mycolate-compounds-all in the cytoplasm. mycolic acid conglomeration flux, no gene assigned.
- keto-mycolate-2-cyclopropanated-rings → mycolate-compounds-all in the cytoplasm. mycolic acid conglomeration flux, no gene assigned.
- methoxy-mycolate-1-cyclopropanated-ring → mycolate-compounds-all in the cytoplasm. mycolic acid conglomeration flux, no gene assigned.
- keto-mycolate-1-cyclopropanated-rings → mycolate-compounds-all in the cytoplasm. mycolic acid conglomeration flux, no gene assigned.
- H2O + phosphatidyl-1D-myo-inositol → 1-2-Diacyl-sn-glycerol-dihexadecanoyl-n-C160 + H + 1D-myo-Inositol-1-phosphate in the cytoplasm. phospholipase C, encoded by Rv1755c.
- H2O + phosphatidylethanolamine-dihexadecanoyl-n-C160 → 2-Acyl-sn-glycero-3-phosphoethanolamine-n-C160 + H + Hexadecanoate-n-C160 in the cytoplasm. Phospholipase A1 phosphatidylethanolamine n C160 (EC 3.1.1.32), no gene assigned.
- H2O + phosphatidylethanolamine-dioctadecanoyl-n-C180 → 2-Acyl-sn-glycero-3-phosphoethanolamine-n-C180 + H + octadecanoate-n-C180 in the cytoplasm. Phospholipase A1 phosphatidylethanolamine n C180 (EC 3.1.1.32), no gene assigned.
- D-Arabinose + 3 decaprenylphosphoryl-beta-D-arabinofuranose → 3 E-E-E-E-E-E-E-Z-Z-decaprenyl-phosphate + tetra-arabinofuranoside in the cytoplasm. tetra arabinofuranoside synthesis, no gene assigned.
- 2 H + methoxy-mycolate-2-cyclopropanated-rings + mycolate-2-cyclopropanated-rings + Trehalose → 2 H2O + trehalose-dimycolate-alpha-mycolate-methoxymycolate in the cytoplasm. trehalose dimycolate synthesis, no gene assigned.
- trehalose-dimycolate-alpha-mycolate-methoxymycolate + trehalose-dimycolate-alpha-mycolate-methoxymycolate + Trehalose → 2 H2O + tetramycolyl-hexaarabinoside-tdm1-tdm2-tre-Mtb in the cytoplasm. trehalose dimycolate synthesis, no gene assigned.
- trehalose-dimycolate-alpha-mycolate-methoxymycolate + trehalose-dimycolate-alpha-mycolate-ketomycolate + Trehalose → 2 H2O + tetramycolyl-hexaarabinoside-tdm1-tdm3-tre-Mtb in the cytoplasm. trehalose dimycolate synthesis, no gene assigned.
- trehalose-dimycolate-alpha-mycolate-methoxymycolate + trehalose-dimycolate-alpha-mycolate-methoxymycolate + Trehalose → 2 H2O + tetramycolyl-hexaarabinoside-tdm1-tdm4-tre-Mtb in the cytoplasm. trehalose dimycolate synthesis, no gene assigned.
- 2 H + methoxy-mycolate-1-cyclopropanated-ring + mycolate-2-cyclopropanated-rings + Trehalose → 2 H2O + trehalose-dimycolate-alpha-mycolate-methoxymycolate in the cytoplasm. trehalose dimycolate synthesis, no gene assigned.
- trehalose-dimycolate-alpha-mycolate-methoxymycolate + trehalose-dimycolate-alpha-mycolate-ketomycolate + Trehalose → 2 H2O + tetramycolyl-hexaarabinoside-tdm2-tdm3-tre-Mtb in the cytoplasm. trehalose dimycolate synthesis, no gene assigned.
- 2 H + keto-mycolate-1-cyclopropanated-rings + mycolate-2-cyclopropanated-rings + Trehalose → 2 H2O + trehalose-dimycolate-alpha-mycolate-ketomycolate in the cytoplasm. trehalose dimycolate synthesis, no gene assigned.
- 2 H + keto-mycolate-2-cyclopropanated-rings + mycolate-2-cyclopropanated-rings + Trehalose → 2 H2O + trehalose-dimycolate-alpha-mycolate-methoxymycolate in the cytoplasm. trehalose dimycolate synthesis, no gene assigned.

Genes: Rv3815c, accD5, desA3, desA2, desA1, fadB2, fadB3, Rv0859, fadB, fadA4, fabG2, fas, inhA, pks15, fabH, pks17, pks8, mas, pimA, Rv2611c, mbtK, Rv1755c